L-threonine degradation III (to methylglyoxal) in an organism or community that the file does not name
Subsystem of GCA_013009555.1 (dienerlab/2026_strain_course), a genome-scale metabolic model of an organism or community that the file does not name. It holds 5 reactions and 3 genes.

reaction | equation | compartment | EC | gene rule | PMID
L-Threonine:NAD+ oxidoreductase | NAD + L-Threonine => H+ + NADH + L-2-Amino-acetoacetate | cytosol | 1.1.1.103 | CP046176_1_42 | -
Tyramine:oxygen oxidoreductase(deaminating)(flavin-containing) | H2O + O2 + Tyramine => NH3 + H2O2 + 4-Hydroxyphenylacetaldehyde | cytosol | 1.4.3.4 | CP046176_1_1221 or CP046176_1_4370 | -
Aminoacetone:oxygen oxidoreductase(deaminating)(flavin-containing) | H2O + O2 + Aminoacetone => NH3 + 2-Oxopropanal + H2O2 | cytosol | 1.4.3.4 | CP046176_1_1221 or CP046176_1_4370 | -
Phenethylamine:oxygen oxidoreductase (deaminating) | H2O + O2 + Phenethylamine => NH3 + H2O2 + alpha-Tolualdehyde | cytosol | 1.4.3.4 | CP046176_1_1221 or CP046176_1_4370 | -
4-(2-Aminoethyl)-1,2-benzenediol:oxygen oxidoreductase(deaminating)(flavin-containing) | H2O + O2 + Dopamine => NH3 + H2O2 + Protocatechuatealdehyde | cytosol | 1.4.3.4 | CP046176_1_1221 or CP046176_1_4370 | -

Genes: CP046176_1_42, CP046176_1_1221, CP046176_1_4370